Pathway: Biosynthesis of amino acids - Bradyrhizobium ottawaense
KEGG pathway bot01230
Organism: Bradyrhizobium ottawaense (Prokaryotes > Bacteria > Alphaproteobacteria > Bradyrhizobium)
The steps and any description are KEGG's general ones. This genome's genes are matched to them by orthology.
Class: Pathway map

This map presents a modular architecture of the biosynthesis pathways of twenty amino acids, which may be viewed as consisting of the core part and its extensions. The core part is the KEGG module for conversion of three-carbon compounds from glyceraldehyde-3P to pyruvate, together with the pathways around serine and glycine. This KEGG module is the most conserved one in the KEGG MODULE database and is found in almost all the completely sequenced genomes. The extensions are the pathways containing the reaction modules RM001, RM033, RM032, and RM002 for biosynthesis of branched-chain amino acids (left) and basic amino acids (bottom), and the pathways for biosynthesis of histidine and aromatic amino acids (top right). It is interesting to note that the so-called essential amino acids that cannot be synthesized in human and other organisms generally appear in these extensions. Furthermore, the bottom extension of basic amino acids appears to be most divergent containing multiple pathways for lysine biosynthesis and multiple gene sets for arginine biosynthesis.

Valine/isoleucine biosynthesis, pyruvate => valine / 2-oxobutanoate => isoleucine (module M00019, complete in this genome)
1) Pyruvate => (S)-2-Acetolactate. (S)-2-Acetolactate + CO2 <=> 2 Pyruvate (R00226, EC 2.2.1.6). Catalysed by acetolactate synthase I/II/III large subunit: CIT37_18955, CIT37_20625, CIT37_22075, CIT37_33960, CIT37_35610, CIT37_38765; acetolactate synthase I/III small subunit: ilvN (CIT37_22080).
2) (S)-2-Acetolactate <=> 3-Hydroxy-3-methyl-2-oxobutanoic acid (R05071, EC 1.1.1.86). Catalysed by ketol-acid reductoisomerase: ilvC (CIT37_22100).
3) 3-Hydroxy-3-methyl-2-oxobutanoic acid => (R)-2,3-Dihydroxy-3-methylbutanoate. (R)-2,3-Dihydroxy-3-methylbutanoate + NADP+ <=> 3-Hydroxy-3-methyl-2-oxobutanoic acid + NADPH + H+ (R04440, EC 1.1.1.86). Catalysed by ketol-acid reductoisomerase: ilvC.
* Alternative to steps 2-3: (S)-2-Acetolactate => (R)-2,3-Dihydroxy-3-methylbutanoate. (R)-2,3-Dihydroxy-3-methylbutanoate + NADP+ <=> (S)-2-Acetolactate + NADPH + H+ (R04439, EC 1.1.1.86). Catalysed by ketol-acid reductoisomerase: ilvC.
4) (R)-2,3-Dihydroxy-3-methylbutanoate => 3-Methyl-2-oxobutanoic acid. (R)-2,3-Dihydroxy-3-methylbutanoate <=> 3-Methyl-2-oxobutanoic acid + H2O (R04441, EC 4.2.1.9). Catalysed by dihydroxy-acid dehydratase: ilvD (CIT37_23820), ilvD (CIT37_30365), ilvD (CIT37_31200).
5) 3-Methyl-2-oxobutanoic acid <=> L-Valine. L-Valine + 2-Oxoglutarate <=> 3-Methyl-2-oxobutanoic acid + L-Glutamate (R01214, EC 2.6.1.42). Catalysed by branched-chain amino acid aminotransferase: CIT37_13575, CIT37_17900.
6) New starting compound: 2-Oxobutanoate => (S)-2-Aceto-2-hydroxybutanoate. Pyruvate + 2-Oxobutanoate <=> (S)-2-Aceto-2-hydroxybutanoate + CO2 (R08648, EC 2.2.1.6). Catalysed by acetolactate synthase I/II/III large subunit: CIT37_18955, CIT37_20625, CIT37_22075, CIT37_33960, CIT37_35610, CIT37_38765; acetolactate synthase I/III small subunit: ilvN.
7) (S)-2-Aceto-2-hydroxybutanoate <=> (R)-3-Hydroxy-3-methyl-2-oxopentanoate (R05069, EC 1.1.1.86). Catalysed by ketol-acid reductoisomerase: ilvC.
8) (R)-3-Hydroxy-3-methyl-2-oxopentanoate => (R)-2,3-Dihydroxy-3-methylpentanoate. (R)-2,3-Dihydroxy-3-methylpentanoate + NADP+ <=> (R)-3-Hydroxy-3-methyl-2-oxopentanoate + NADPH + H+ (R05068, EC 1.1.1.86). Catalysed by ketol-acid reductoisomerase: ilvC.
9) (R)-2,3-Dihydroxy-3-methylpentanoate => (S)-3-Methyl-2-oxopentanoic acid. (R)-2,3-Dihydroxy-3-methylpentanoate <=> (S)-3-Methyl-2-oxopentanoic acid + H2O (R05070, EC 4.2.1.9). Catalysed by dihydroxy-acid dehydratase: ilvD.
10) (S)-3-Methyl-2-oxopentanoic acid <=> L-Isoleucine. L-Isoleucine + 2-Oxoglutarate <=> (S)-3-Methyl-2-oxopentanoic acid + L-Glutamate (R02199, EC 2.6.1.42). Catalysed by branched-chain amino acid aminotransferase: CIT37_13575, CIT37_17900.

Lysine biosynthesis, succinyl-DAP pathway, aspartate => lysine (module M00016, complete in this genome)
1) L-Aspartate => 4-Phospho-L-aspartate. ATP + L-Aspartate <=> ADP + 4-Phospho-L-aspartate (R00480, EC 2.7.2.4). Catalysed by aspartate kinase: CIT37_13675.
2) 4-Phospho-L-aspartate => L-Aspartate 4-semialdehyde. L-Aspartate 4-semialdehyde + Orthophosphate + NADP+ <=> 4-Phospho-L-aspartate + NADPH + H+ (R02291, EC 1.2.1.11). Catalysed by aspartate-semialdehyde dehydrogenase: CIT37_11940, CIT37_30690.
3) L-Aspartate 4-semialdehyde => (2S,4S)-4-Hydroxy-2,3,4,5-tetrahydrodipicolinate. L-Aspartate 4-semialdehyde + Pyruvate <=> (2S,4S)-4-Hydroxy-2,3,4,5-tetrahydrodipicolinate + H2O (R10147, EC 4.3.3.7). Catalysed by 4-hydroxy-tetrahydrodipicolinate synthase: CIT37_08095, dapA (CIT37_18320), CIT37_18735, CIT37_27650, dapA (CIT37_28745), CIT37_34550, CIT37_35720.
4) (2S,4S)-4-Hydroxy-2,3,4,5-tetrahydrodipicolinate => 2,3,4,5-Tetrahydrodipicolinate. 2,3,4,5-Tetrahydrodipicolinate + NAD+ + H2O <=> (2S,4S)-4-Hydroxy-2,3,4,5-tetrahydrodipicolinate + NADH + H+ (R04198, EC 1.17.1.8). Catalysed by 4-hydroxy-tetrahydrodipicolinate reductase: dapB (CIT37_10955). Alternatively: 2,3,4,5-Tetrahydrodipicolinate + NADP+ + H2O <=> (2S,4S)-4-Hydroxy-2,3,4,5-tetrahydrodipicolinate + NADPH + H+ (R04199, EC 1.17.1.8). Catalysed by 4-hydroxy-tetrahydrodipicolinate reductase: dapB.
5) 2,3,4,5-Tetrahydrodipicolinate => N-Succinyl-2-L-amino-6-oxoheptanedioate. Succinyl-CoA + 2,3,4,5-Tetrahydrodipicolinate + H2O <=> CoA + N-Succinyl-2-L-amino-6-oxoheptanedioate (R04365, EC 2.3.1.117). Catalysed by 2,3,4,5-tetrahydropyridine-2,6-dicarboxylate N-succinyltransferase: dapD (CIT37_08335).
6) N-Succinyl-2-L-amino-6-oxoheptanedioate => N-Succinyl-LL-2,6-diaminoheptanedioate. N-Succinyl-LL-2,6-diaminoheptanedioate + 2-Oxoglutarate <=> N-Succinyl-2-L-amino-6-oxoheptanedioate + L-Glutamate (R04475, EC 2.6.1.17). Catalysed by acetylornithine/N-succinyldiaminopimelate aminotransferase: CIT37_08780, CIT37_30980; N-succinyldiaminopimelate aminotransferase: CIT37_11335, CIT37_34900.
7) N-Succinyl-LL-2,6-diaminoheptanedioate => LL-2,6-Diaminoheptanedioate. N-Succinyl-LL-2,6-diaminoheptanedioate + H2O <=> Succinate + LL-2,6-Diaminoheptanedioate (R02734, EC 3.5.1.18). Catalysed by succinyl-diaminopimelate desuccinylase: dapE (CIT37_08345), CIT37_35740.
8) LL-2,6-Diaminoheptanedioate <=> meso-2,6-Diaminoheptanedioate (R02735, EC 5.1.1.7). Catalysed by diaminopimelate epimerase: dapF (CIT37_12055).
9) meso-2,6-Diaminoheptanedioate => L-Lysine. meso-2,6-Diaminoheptanedioate <=> L-Lysine + CO2 (R00451, EC 4.1.1.20). Catalysed by diaminopimelate decarboxylase: lysA (CIT37_16505).

Histidine biosynthesis, PRPP => histidine (module M00026, complete in this genome)
1) 5-Phospho-alpha-D-ribose 1-diphosphate => 1-(5-Phospho-D-ribosyl)-ATP. 1-(5-Phospho-D-ribosyl)-ATP + Diphosphate <=> ATP + 5-Phospho-alpha-D-ribose 1-diphosphate (R01071, EC 2.4.2.17). Catalysed by ATP phosphoribosyltransferase: hisG (CIT37_17570); ATP phosphoribosyltransferase regulatory subunit: CIT37_17575.
2) 1-(5-Phospho-D-ribosyl)-ATP => Phosphoribosyl-AMP. 1-(5-Phospho-D-ribosyl)-ATP + H2O <=> Phosphoribosyl-AMP + Diphosphate (R04035, EC 3.6.1.31). Catalysed by phosphoribosyl-ATP pyrophosphohydrolase: hisE (CIT37_07435), CIT37_11140.
3) Phosphoribosyl-AMP => 5-(5-Phospho-D-ribosylaminoformimino)-1-(5-phosphoribosyl)-imidazole-4-carboxamide. Phosphoribosyl-AMP + H2O <=> 5-(5-Phospho-D-ribosylaminoformimino)-1-(5-phosphoribosyl)-imidazole-4-carboxamide (R04037, EC 3.5.4.19). Catalysed by phosphoribosyl-AMP cyclohydrolase: hisI (CIT37_26760).
4) 5-(5-Phospho-D-ribosylaminoformimino)-1-(5-phosphoribosyl)-imidazole-4-carboxamide <=> N-(5'-Phospho-D-1'-ribulosylformimino)-5-amino-1-(5''-phospho-D-ribosyl)-4-imidazolecarboxamide (R04640, EC 5.3.1.16). Catalysed by phosphoribosylformimino-5-aminoimidazole carboxamide ribotide isomerase: hisA (CIT37_11150).
5) N-(5'-Phospho-D-1'-ribulosylformimino)-5-amino-1-(5''-phospho-D-ribosyl)-4-imidazolecarboxamide => D-erythro-1-(Imidazol-4-yl)glycerol 3-phosphate. N-(5'-Phospho-D-1'-ribulosylformimino)-5-amino-1-(5''-phospho-D-ribosyl)-4-imidazolecarboxamide + L-Glutamine <=> D-erythro-1-(Imidazol-4-yl)glycerol 3-phosphate + 1-(5'-Phosphoribosyl)-5-amino-4-imidazolecarboxamide + L-Glutamate (R04558, EC 4.3.2.10). Catalysed by imidazole glycerol-phosphate synthase subunit HisF: hisF (CIT37_11145); imidazole glycerol-phosphate synthase subunit HisH: hisH (CIT37_11155).
6) D-erythro-1-(Imidazol-4-yl)glycerol 3-phosphate => 3-(Imidazol-4-yl)-2-oxopropyl phosphate. D-erythro-1-(Imidazol-4-yl)glycerol 3-phosphate <=> 3-(Imidazol-4-yl)-2-oxopropyl phosphate + H2O (R03457, EC 4.2.1.19). Catalysed by imidazoleglycerol-phosphate dehydratase: hisB (CIT37_11165).
7) 3-(Imidazol-4-yl)-2-oxopropyl phosphate => L-Histidinol phosphate. L-Histidinol phosphate + 2-Oxoglutarate <=> 3-(Imidazol-4-yl)-2-oxopropyl phosphate + L-Glutamate (R03243, EC 2.6.1.9). Catalysed by histidinol-phosphate aminotransferase: hisC (CIT37_16590).
8) L-Histidinol phosphate => L-Histidinol. L-Histidinol phosphate + H2O <=> L-Histidinol + Orthophosphate (R03013, EC 3.1.3.15). Catalysed by histidinol-phosphatase: hisN (CIT37_17065).
9) L-Histidinol => L-Histidinal. L-Histidinol + NAD+ <=> L-Histidinal + NADH + H+ (R03012, EC 1.1.1.23). Catalysed by histidinol dehydrogenase: hisD (CIT37_07680).
10) L-Histidinal => L-Histidine. L-Histidinal + H2O + NAD+ <=> L-Histidine + NADH + H+ (R01163, EC 1.1.1.23). Catalysed by histidinol dehydrogenase: hisD.

Shikimate pathway, phosphoenolpyruvate + erythrose-4P => chorismate (module M00022, complete in this genome)
1) Phosphoenolpyruvate + D-Erythrose 4-phosphate => 2-Dehydro-3-deoxy-D-arabino-heptonate 7-phosphate. Phosphoenolpyruvate + D-Erythrose 4-phosphate + H2O <=> 2-Dehydro-3-deoxy-D-arabino-heptonate 7-phosphate + Orthophosphate (R01826, EC 2.5.1.54). Catalysed by 3-deoxy-7-phosphoheptulonate synthase: CIT37_32180, CIT37_35035.
2) 2-Dehydro-3-deoxy-D-arabino-heptonate 7-phosphate => 3-Dehydroquinate. 2-Dehydro-3-deoxy-D-arabino-heptonate 7-phosphate <=> 3-Dehydroquinate + Orthophosphate (R03083, EC 4.2.3.4). Catalysed by 3-dehydroquinate synthase: aroB (CIT37_13865).
3) 3-Dehydroquinate => 3-Dehydroshikimate. 3-Dehydroquinate <=> 3-Dehydroshikimate + H2O (R03084, EC 4.2.1.10). Catalysed by 3-dehydroquinate dehydratase II: CIT37_00950, aroQ (CIT37_00975), aroQ (CIT37_16120), aroQ (CIT37_32635).
4) 3-Dehydroshikimate => Shikimate. Shikimate + NADP+ <=> 3-Dehydroshikimate + NADPH + H+ (R02413, EC 1.1.1.25). Catalysed by shikimate dehydrogenase: aroE (CIT37_01005), CIT37_18165.
5) Shikimate => Shikimate 3-phosphate. ATP + Shikimate <=> ADP + Shikimate 3-phosphate (R02412, EC 2.7.1.71). Catalysed by shikimate kinase: CIT37_13860.
6) Shikimate 3-phosphate => 5-O-(1-Carboxyvinyl)-3-phosphoshikimate. Phosphoenolpyruvate + Shikimate 3-phosphate <=> Orthophosphate + 5-O-(1-Carboxyvinyl)-3-phosphoshikimate (R03460, EC 2.5.1.19). Catalysed by 3-phosphoshikimate 1-carboxyvinyltransferase: aroA (CIT37_10570).
7) 5-O-(1-Carboxyvinyl)-3-phosphoshikimate => Chorismate. 5-O-(1-Carboxyvinyl)-3-phosphoshikimate <=> Chorismate + Orthophosphate (R01714, EC 4.2.3.5). Catalysed by chorismate synthase: aroC (CIT37_40420).

Tryptophan biosynthesis, chorismate => tryptophan (module M00023, complete in this genome)
1) Chorismate => Anthranilate. Chorismate + Ammonia <=> Anthranilate + Pyruvate + H2O (R00985, EC 4.1.3.27). Catalysed by anthranilate synthase: CIT37_00180. Alternatively: Chorismate + L-Glutamine <=> Anthranilate + Pyruvate + L-Glutamate (R00986, EC 4.1.3.27). Catalysed by anthranilate synthase: CIT37_00180.
2) Anthranilate => N-(5-Phospho-D-ribosyl)anthranilate. N-(5-Phospho-D-ribosyl)anthranilate + Diphosphate <=> Anthranilate + 5-Phospho-alpha-D-ribose 1-diphosphate (R01073, EC 2.4.2.18). Catalysed by anthranilate phosphoribosyltransferase: trpD (CIT37_02775), trpD (CIT37_30140).
3) N-(5-Phospho-D-ribosyl)anthranilate <=> 1-(2-Carboxyphenylamino)-1-deoxy-D-ribulose 5-phosphate (R03509, EC 5.3.1.24). Catalysed by phosphoribosylanthranilate isomerase: CIT37_10540.
4) 1-(2-Carboxyphenylamino)-1-deoxy-D-ribulose 5-phosphate => Indoleglycerol phosphate. 1-(2-Carboxyphenylamino)-1-deoxy-D-ribulose 5-phosphate <=> Indoleglycerol phosphate + CO2 + H2O (R03508, EC 4.1.1.48). Catalysed by indole-3-glycerol phosphate synthase: trpC (CIT37_30135).
5) Indoleglycerol phosphate => L-Tryptophan. L-Serine + Indoleglycerol phosphate <=> L-Tryptophan + D-Glyceraldehyde 3-phosphate + H2O (R02722, EC 4.2.1.20). Catalysed by tryptophan synthase alpha chain: trpA (CIT37_10530); tryptophan synthase beta chain: trpB (CIT37_10535).

Ornithine biosynthesis, glutamate => ornithine (module M00028, complete in this genome)
1) L-Glutamate => N-Acetyl-L-glutamate. Acetyl-CoA + L-Glutamate <=> CoA + N-Acetyl-L-glutamate (R00259, EC 2.3.1.1). Catalysed by glutamate N-acetyltransferase / amino-acid N-acetyltransferase: argJ (CIT37_13735).
2) N-Acetyl-L-glutamate => N-Acetyl-L-glutamate 5-phosphate. ATP + N-Acetyl-L-glutamate <=> ADP + N-Acetyl-L-glutamate 5-phosphate (R02649, EC 2.7.2.8). Catalysed by acetylglutamate kinase: argB (CIT37_08320).
3) N-Acetyl-L-glutamate 5-phosphate => N-Acetyl-L-glutamate 5-semialdehyde. N-Acetyl-L-glutamate 5-semialdehyde + Orthophosphate + NADP+ <=> N-Acetyl-L-glutamate 5-phosphate + NADPH + H+ (R03443, EC 1.2.1.38). Catalysed by N-acetyl-gamma-glutamyl-phosphate reductase: argC (CIT37_32385).
4) N-Acetyl-L-glutamate 5-semialdehyde => N-Acetylornithine. N-Acetylornithine + 2-Oxoglutarate <=> N-Acetyl-L-glutamate 5-semialdehyde + L-Glutamate (R02283, EC 2.6.1.11). Catalysed by acetylornithine/N-succinyldiaminopimelate aminotransferase: CIT37_08780, CIT37_30980.
5) N-Acetylornithine => L-Ornithine. N-Acetylornithine + H2O <=> Acetate + L-Ornithine (R00669, EC 3.5.1.16). Catalysed by acetylornithine deacetylase: argE (CIT37_27070), CIT37_33240, CIT37_35765. Alternatively: N-Acetylornithine + L-Glutamate <=> L-Ornithine + N-Acetyl-L-glutamate (R02282, EC 2.3.1.35). Catalysed by glutamate N-acetyltransferase / amino-acid N-acetyltransferase: argJ.

Glycolysis, core module involving three-carbon compounds (module M00002, complete in this genome)
1) Glycerone phosphate <=> D-Glyceraldehyde 3-phosphate. D-Glyceraldehyde 3-phosphate <=> Glycerone phosphate (R01015, EC 5.3.1.1). Catalysed by triosephosphate isomerase (TIM): tpiA (CIT37_30155).
2) D-Glyceraldehyde 3-phosphate <=> 3-Phospho-D-glyceroyl phosphate. D-Glyceraldehyde 3-phosphate + Orthophosphate + NAD+ <=> 3-Phospho-D-glyceroyl phosphate + NADH + H+ (R01061, EC 1.2.1.12). Catalysed by glyceraldehyde 3-phosphate dehydrogenase (phosphorylating): gap (CIT37_05860).
3) 3-Phospho-D-glyceroyl phosphate <=> 3-Phospho-D-glycerate. ATP + 3-Phospho-D-glycerate <=> ADP + 3-Phospho-D-glyceroyl phosphate (R01512, EC 2.7.2.3). Catalysed by phosphoglycerate kinase: CIT37_05865.
4) 3-Phospho-D-glycerate <=> 2-Phospho-D-glycerate. 2-Phospho-D-glycerate <=> 3-Phospho-D-glycerate (R01518, EC 5.4.2.11). Catalysed by 2,3-bisphosphoglycerate-dependent phosphoglycerate mutase: CIT37_10950.
5) 2-Phospho-D-glycerate <=> Phosphoenolpyruvate. 2-Phospho-D-glycerate <=> Phosphoenolpyruvate + H2O (R00658, EC 4.2.1.11). Catalysed by enolase 1/2/3: eno (CIT37_30215).
6) Phosphoenolpyruvate => Pyruvate. ATP + Pyruvate <=> ADP + Phosphoenolpyruvate (R00200, EC 2.7.1.40). Catalysed by pyruvate kinase: pyk (CIT37_19450).

Threonine biosynthesis, aspartate => homoserine => threonine (module M00018, complete in this genome)
1) L-Aspartate => 4-Phospho-L-aspartate. Reaction R00480 (CIT37_13675), as in step 1 of module M00016.
2) 4-Phospho-L-aspartate => L-Aspartate 4-semialdehyde. Reaction R02291 (CIT37_11940, CIT37_30690), as in step 2 of module M00016.
3) L-Aspartate 4-semialdehyde => L-Homoserine. L-Homoserine + NAD+ <=> L-Aspartate 4-semialdehyde + NADH + H+ (R01773, EC 1.1.1.3). Catalysed by homoserine dehydrogenase: CIT37_32360. Alternatively: L-Homoserine + NADP+ <=> L-Aspartate 4-semialdehyde + NADPH + H+ (R01775, EC 1.1.1.3). Catalysed by homoserine dehydrogenase: CIT37_32360.
4) L-Homoserine => O-Phospho-L-homoserine. ATP + L-Homoserine <=> ADP + O-Phospho-L-homoserine (R01771, EC 2.7.1.39). Catalysed by homoserine kinase type II: CIT37_07480.
5) O-Phospho-L-homoserine => L-Threonine. O-Phospho-L-homoserine + H2O <=> L-Threonine + Orthophosphate (R01466, EC 4.2.3.1). Catalysed by threonine synthase: thrC (CIT37_16005), CIT37_18935, CIT37_30285.

Pentose phosphate pathway, non-oxidative phase, fructose-6P => ribose-5P (module M00007, complete in this genome)
1) D-Fructose 6-phosphate + D-Glyceraldehyde 3-phosphate <=> D-Erythrose 4-phosphate + D-Xylulose 5-phosphate (R01067, EC 2.2.1.1). Catalysed by transketolase: CIT37_02130, CIT37_02135, tkt (CIT37_05855), CIT37_24255, CIT37_24260, CIT37_27195, CIT37_27200, CIT37_38175, CIT37_38180, tkt (CIT37_40745).
2) D-Erythrose 4-phosphate + D-Fructose 6-phosphate <=> Sedoheptulose 7-phosphate + D-Glyceraldehyde 3-phosphate. Sedoheptulose 7-phosphate + D-Glyceraldehyde 3-phosphate <=> D-Erythrose 4-phosphate + D-Fructose 6-phosphate (R08575, EC 2.2.1.2). Catalysed by transaldolase / glucose-6-phosphate isomerase: CIT37_20840.
3) Sedoheptulose 7-phosphate + D-Glyceraldehyde 3-phosphate <=> D-Ribose 5-phosphate + D-Xylulose 5-phosphate (R01641, EC 2.2.1.1). Catalysed by transketolase: CIT37_02130, CIT37_02135, tkt, CIT37_24255, CIT37_24260, CIT37_27195, CIT37_27200, CIT37_38175, CIT37_38180.
4) D-Xylulose 5-phosphate <=> D-Ribulose 5-phosphate. D-Ribulose 5-phosphate <=> D-Xylulose 5-phosphate (R01529, EC 5.1.3.1). Catalysed by ribulose-phosphate 3-epimerase: rpe (CIT37_25930), rpe (CIT37_40720).
5) D-Ribulose 5-phosphate <=> D-Ribose 5-phosphate. D-Ribose 5-phosphate <=> D-Ribulose 5-phosphate (R01056, EC 5.3.1.6). Catalysed by ribose 5-phosphate isomerase A: rpiA (CIT37_35145); ribose 5-phosphate isomerase B: rpiB (CIT37_33765).

Serine biosynthesis, glycerate-3P => serine (module M00020, complete in this genome)
1) 3-Phospho-D-glycerate <=> 3-Phosphonooxypyruvate. 3-Phospho-D-glycerate + NAD+ <=> 3-Phosphonooxypyruvate + NADH + H+ (R01513, EC 1.1.1.95). Catalysed by D-3-phosphoglycerate dehydrogenase / 2-oxoglutarate reductase: serA (CIT37_08075), serA (CIT37_18230), CIT37_19850, CIT37_21855, CIT37_31100, CIT37_37615, CIT37_39015.
2) 3-Phosphonooxypyruvate <=> O-Phospho-L-serine. O-Phospho-L-serine + 2-Oxoglutarate <=> 3-Phosphonooxypyruvate + L-Glutamate (R04173, EC 2.6.1.52). Catalysed by phosphoserine aminotransferase: CIT37_18225.
3) O-Phospho-L-serine => L-Serine. O-Phospho-L-serine + H2O <=> L-Serine + Orthophosphate (R00582, EC 3.1.3.3). Catalysed by phosphoserine phosphatase: serB (CIT37_22065).

Citrate cycle, first carbon oxidation, oxaloacetate => 2-oxoglutarate (module M00010, complete in this genome)
1) Oxaloacetate + Acetyl-CoA => Citrate. Citrate + CoA <=> Acetyl-CoA + H2O + Oxaloacetate (R00351, EC 2.3.3.1). Catalysed by citrate synthase: CIT37_13885, CIT37_13890, gltA (CIT37_29995).
2) Citrate => Isocitrate. Citrate <=> cis-Aconitate + H2O (R01325, EC 4.2.1.3). Catalysed by aconitate hydratase: acnA (CIT37_12110). Then: Isocitrate <=> cis-Aconitate + H2O (R01900, EC 4.2.1.3). Catalysed by aconitate hydratase: acnA. Alternatively: Citrate <=> Isocitrate (R01324, EC 4.2.1.3). Catalysed by aconitate hydratase: acnA.
3) Isocitrate => 2-Oxoglutarate. Isocitrate + NADP+ <=> Oxalosuccinate + NADPH + H+ (R01899, EC 1.1.1.42). Catalysed by isocitrate dehydrogenase: CIT37_25565. Then: Oxalosuccinate <=> 2-Oxoglutarate + CO2 (R00268, EC 1.1.1.42). Catalysed by isocitrate dehydrogenase: CIT37_25565. Alternatively: Isocitrate + NADP+ <=> 2-Oxoglutarate + CO2 + NADPH + H+ (R00267, EC 1.1.1.42). Catalysed by isocitrate dehydrogenase: CIT37_25565.

Proline biosynthesis, glutamate => proline (module M00015, complete in this genome)
1) L-Glutamate => L-Glutamyl 5-phosphate. ATP + L-Glutamate <=> ADP + L-Glutamyl 5-phosphate (R00239, EC 2.7.2.11). Catalysed by glutamate 5-kinase: proB (CIT37_12320).
2) L-Glutamyl 5-phosphate => L-Glutamate 5-semialdehyde. L-Glutamate 5-semialdehyde + Orthophosphate + NADP+ <=> L-Glutamyl 5-phosphate + NADPH + H+ (R03313, EC 1.2.1.41). Catalysed by glutamate-5-semialdehyde dehydrogenase: CIT37_12315.
3) L-Glutamate 5-semialdehyde => (S)-1-Pyrroline-5-carboxylate. L-Glutamate 5-semialdehyde <=> (S)-1-Pyrroline-5-carboxylate + H2O (R03314). Non-enzymatic.
4) (S)-1-Pyrroline-5-carboxylate => L-Proline. L-Proline + NADP+ <=> (S)-1-Pyrroline-5-carboxylate + NADPH + H+ (R01251, EC 1.5.1.2). Catalysed by pyrroline-5-carboxylate reductase: proC (CIT37_17925).

Arginine biosynthesis, ornithine => arginine (module M00844, complete in this genome)
1) Carbamoyl phosphate + L-Ornithine => L-Citrulline. Carbamoyl phosphate + L-Ornithine <=> Orthophosphate + L-Citrulline (R01398, EC 2.1.3.3). Catalysed by ornithine carbamoyltransferase: argF (CIT37_08775).
2) L-Citrulline + L-Aspartate => N-(L-Arginino)succinate. ATP + L-Citrulline + L-Aspartate <=> AMP + Diphosphate + N-(L-Arginino)succinate (R01954, EC 6.3.4.5). Catalysed by argininosuccinate synthase: argG (CIT37_11830).
3) N-(L-Arginino)succinate => L-Arginine + Fumarate. N-(L-Arginino)succinate <=> Fumarate + L-Arginine (R01086, EC 4.3.2.1). Catalysed by argininosuccinate lyase: argH (CIT37_16495).

Cysteine biosynthesis, serine => cysteine (module M00021, complete in this genome)
1) L-Serine => O-Acetyl-L-serine. L-Serine + Acetyl-CoA <=> O-Acetyl-L-serine + CoA (R00586, EC 2.3.1.30). Catalysed by serine O-acetyltransferase: CIT37_19350, cysE (CIT37_26435).
2) O-Acetyl-L-serine + Hydrogen sulfide => L-Cysteine. O-Acetyl-L-serine + Hydrogen sulfide <=> L-Cysteine + Acetate (R00897, EC 2.5.1.47). Catalysed by cysteine synthase: CIT37_13545, cysK (CIT37_30720), CIT37_31715.

Methionine biosynthesis, aspartate => homoserine => methionine (module M00017, partly present)
1) L-Aspartate => 4-Phospho-L-aspartate. Reaction R00480 (CIT37_13675), as in step 1 of module M00016.
2) 4-Phospho-L-aspartate => L-Aspartate 4-semialdehyde. Reaction R02291 (CIT37_11940, CIT37_30690), as in step 2 of module M00016.
3) L-Aspartate 4-semialdehyde => L-Homoserine. Reaction R01773 (CIT37_32360), as in step 3 of module M00018. Alternatively: Reaction R01775 (CIT37_32360), as in step 3 of module M00018.
4) L-Homoserine => O-Succinyl-L-homoserine. Succinyl-CoA + L-Homoserine <=> CoA + O-Succinyl-L-homoserine (R01777, EC 2.3.1.46). Catalysed by homoserine O-acetyltransferase/O-succinyltransferase: CIT37_06665, CIT37_16600, CIT37_21230; homoserine O-succinyltransferase/O-acetyltransferase: CIT37_13520.
5) O-Succinyl-L-homoserine => L-Cystathionine. Reaction R03260. No gene is listed for this step.
6) From the product of step 3: L-Homoserine => O-Phospho-L-homoserine. Reaction R01771 (CIT37_07480), as in step 4 of module M00018.
7) O-Phospho-L-homoserine => L-Cystathionine. Reaction R13363. No gene is listed for this step.
8) L-Cystathionine => L-Homocysteine. L-Cystathionine + H2O <=> L-Homocysteine + Ammonia + Pyruvate (R01286, EC 4.4.1.13). Catalysed by cysteine-S-conjugate beta-lyase: metC (CIT37_31760).
9) L-Homocysteine => L-Methionine. 5-Methyltetrahydrofolate + L-Homocysteine <=> Tetrahydrofolate + L-Methionine (R00946, EC 2.1.1.13). Catalysed by 5-methyltetrahydrofolate--homocysteine methyltransferase: metH (CIT37_06400). Alternatively: 5-Methyltetrahydropteroyltri-L-glutamate + L-Homocysteine <=> Tetrahydropteroyltri-L-glutamate + L-Methionine (R04405, EC 2.1.1.14). Catalysed by 5-methyltetrahydropteroyltriglutamate--homocysteine methyltransferase: metE (CIT37_02665), CIT37_12620, CIT37_26290.

Isoleucine biosynthesis, pyruvate => 2-oxobutanoate (module M00535, partly present)
1) Pyruvate => (R)-2-Methylmalate. Reaction R07399. No gene is listed for this step.
2) (R)-2-Methylmalate => 2-Methylmaleate. (R)-2-Methylmalate <=> 2-Methylmaleate + H2O (R03896, EC 4.2.1.35). Catalysed by 3-isopropylmalate/(R)-2-methylmalate dehydratase large subunit: leuC (CIT37_12010); 3-isopropylmalate/(R)-2-methylmalate dehydratase small subunit: leuD (CIT37_11975).
3) 2-Methylmaleate => D-erythro-3-Methylmalate. 2-Methylmaleate + H2O <=> D-erythro-3-Methylmalate (R03898, EC 4.2.1.35). Catalysed by 3-isopropylmalate/(R)-2-methylmalate dehydratase large subunit: leuC; 3-isopropylmalate/(R)-2-methylmalate dehydratase small subunit: leuD.
4) D-erythro-3-Methylmalate => 2-Oxobutanoate. 2-Oxobutanoate + CO2 + NADH + H+ <=> D-erythro-3-Methylmalate + NAD+ (R00994, EC 1.1.1.85). Catalysed by 3-isopropylmalate dehydrogenase: leuB (CIT37_11925), CIT37_39675, CIT37_39905.

Further reactions
* N-Acetyl-L-citrulline => L-Citrulline. N-Acetyl-L-citrulline + H2O <=> Acetate + L-Citrulline (R09107, EC 3.5.1.16). Catalysed by acetylornithine deacetylase: argE, CIT37_33240, CIT37_35765.
* L-Threonine => 2-Oxobutanoate. L-Threonine <=> 2-Oxobutanoate + Ammonia (R00996, EC 4.3.1.19). Catalysed by threonine dehydratase: CIT37_24790, CIT37_30500.
* L-Methionine => S-Adenosyl-L-methionine. Orthophosphate + Diphosphate + S-Adenosyl-L-methionine <=> ATP + L-Methionine + H2O (R00177, EC 2.5.1.6). Catalysed by S-adenosylmethionine synthetase: metK (CIT37_24570).
* L-Arginine => L-Ornithine + Urea. L-Arginine + H2O <=> L-Ornithine + Urea (R00551, EC 3.5.3.1). Catalysed by arginase: rocF (CIT37_23655).
* D-Fructose 1,6-bisphosphate <=> D-Glyceraldehyde 3-phosphate. D-Fructose 1,6-bisphosphate <=> Glycerone phosphate + D-Glyceraldehyde 3-phosphate (R01068, EC 4.1.2.13). Catalysed by fructose-bisphosphate aldolase, class I: CIT37_05875; fructose-bisphosphate aldolase, class II: fba (CIT37_05870), fba (CIT37_40740).
* Prephenate => Phenylpyruvate. Prephenate <=> Phenylpyruvate + H2O + CO2 (R01373, EC 4.2.1.51, 4.2.1.91). Catalysed by cyclohexadienyl dehydratase: CIT37_31085; prephenate dehydratase: CIT37_06385.
* Phenylpyruvate => L-Phenylalanine. L-Phenylalanine + 2-Oxoglutarate <=> Phenylpyruvate + L-Glutamate (R00694, EC 2.6.1.1, 2.6.1.9). Catalysed by aspartate aminotransferase: CIT37_03915, CIT37_18140, CIT37_35635; histidinol-phosphate aminotransferase: hisC.
* Prephenate => 3-(4-Hydroxyphenyl)pyruvate. Prephenate + NAD+ <=> 3-(4-Hydroxyphenyl)pyruvate + CO2 + NADH + H+ (R01728, EC 1.3.1.12). Catalysed by cyclohexadieny/prephenate dehydrogenase: CIT37_16585.
* 3-(4-Hydroxyphenyl)pyruvate => L-Tyrosine. L-Tyrosine + 2-Oxoglutarate <=> 3-(4-Hydroxyphenyl)pyruvate + L-Glutamate (R00734, EC 2.6.1.1, 2.6.1.9). Catalysed by aspartate aminotransferase: CIT37_03915, CIT37_18140, CIT37_35635; histidinol-phosphate aminotransferase: hisC.
* L-Arogenate => L-Tyrosine. L-Arogenate + NAD+ <=> L-Tyrosine + CO2 + NADH + H+ (R00732, EC 1.3.1.43). Catalysed by cyclohexadieny/prephenate dehydrogenase: CIT37_16585.
* L-Arogenate => L-Phenylalanine. L-Arogenate <=> L-Phenylalanine + H2O + CO2 (R00691, EC 4.2.1.51, 4.2.1.91). Catalysed by cyclohexadienyl dehydratase: CIT37_31085; prephenate dehydratase: CIT37_06385.
* D-Ribose 5-phosphate => 5-Phospho-alpha-D-ribose 1-diphosphate. ATP + D-Ribose 5-phosphate <=> AMP + 5-Phospho-alpha-D-ribose 1-diphosphate (R01049, EC 2.7.6.1). Catalysed by ribose-phosphate pyrophosphokinase: CIT37_17945, CIT37_37940.
* 3-Methyl-2-oxobutanoic acid => alpha-Isopropylmalate. alpha-Isopropylmalate + CoA <=> Acetyl-CoA + 3-Methyl-2-oxobutanoic acid + H2O (R01213, EC 2.3.3.13). Catalysed by 2-isopropylmalate synthase: CIT37_22375, cimA (CIT37_34970).
* alpha-Isopropylmalate => (2R,3S)-3-Isopropylmalate. (2R,3S)-3-Isopropylmalate <=> alpha-Isopropylmalate (R10170, EC 4.2.1.33). Catalysed by 3-isopropylmalate/(R)-2-methylmalate dehydratase large subunit: leuC; 3-isopropylmalate/(R)-2-methylmalate dehydratase small subunit: leuD.
* (2R,3S)-3-Isopropylmalate => 4-Methyl-2-oxopentanoate. (2R,3S)-3-Isopropylmalate + NAD+ <=> 4-Methyl-2-oxopentanoate + CO2 + NADH + H+ (R10052, EC 1.1.1.85). Catalysed by 3-isopropylmalate dehydrogenase: leuB, CIT37_39675, CIT37_39905.
* L-Aspartate <=> Oxaloacetate. L-Aspartate + 2-Oxoglutarate <=> Oxaloacetate + L-Glutamate (R00355, EC 2.6.1.1). Catalysed by aspartate aminotransferase: CIT37_03915, CIT37_18140, CIT37_35635.
* L-Aspartate => L-Asparagine. ATP + L-Aspartate + L-Glutamine + H2O <=> AMP + Diphosphate + L-Asparagine + L-Glutamate (R00578, EC 6.3.5.4). Catalysed by asparagine synthase (glutamine-hydrolysing): asnB (CIT37_26375).
* L-Glutamate => L-Glutamine. ATP + L-Glutamate + Ammonia <=> ADP + Orthophosphate + L-Glutamine (R00253, EC 6.3.1.2). Catalysed by glutamine synthetase: CIT37_02575, CIT37_08920, glnA (CIT37_29425), CIT37_33160.
* L-Glutamine => L-Glutamate. 2 L-Glutamate + NADP+ <=> L-Glutamine + 2-Oxoglutarate + NADPH + H+ (R00114, EC 1.4.1.13). Catalysed by glutamate synthase (NADPH) large chain: gltB (CIT37_17010); glutamate synthase (NADPH) small chain: CIT37_17005.
* L-Threonine <=> Glycine. L-Threonine <=> Glycine + Acetaldehyde (R00751, EC 4.1.2.48). Catalysed by threonine aldolase: CIT37_25795.
* Glycine <=> L-Serine. 5,10-Methylenetetrahydrofolate + Glycine + H2O <=> Tetrahydrofolate + L-Serine (R00945, EC 2.1.2.1). Catalysed by glycine hydroxymethyltransferase: glyA (CIT37_28970).
* L-Serine => Pyruvate. L-Serine <=> Pyruvate + Ammonia (R00220, EC 4.3.1.19). Catalysed by threonine dehydratase: CIT37_24790, CIT37_30500.
* (S)-1-Pyrroline-5-carboxylate => L-Proline. L-Proline + NAD+ <=> (S)-1-Pyrroline-5-carboxylate + NADH + H+ (R01248, EC 1.5.1.2). Catalysed by pyrroline-5-carboxylate reductase: proC.
* O-Phospho-L-serine => L-Cysteine. O-Phospho-L-serine + Hydrogen sulfide <=> L-Cysteine + Orthophosphate (R07274, EC 2.5.1.47). Catalysed by cysteine synthase: CIT37_13545, cysK, CIT37_31715.
* L-Histidinol => L-Histidine. L-Histidinol + 2 NAD+ + H2O <=> L-Histidine + 2 NADH + 2 H+ (R01158, EC 1.1.1.23). Catalysed by histidinol dehydrogenase: hisD.
* L-Leucine <=> 4-Methyl-2-oxopentanoate. L-Leucine + 2-Oxoglutarate <=> 4-Methyl-2-oxopentanoate + L-Glutamate (R01090, EC 2.6.1.42). Catalysed by branched-chain amino acid aminotransferase: CIT37_13575, CIT37_17900.

Modules complete in this genome
* Valine/isoleucine biosynthesis, pyruvate => valine / 2-oxobutanoate => isoleucine (M00019)
* Serine biosynthesis, glycerate-3P => serine (M00020)
* Cysteine biosynthesis, serine => cysteine (M00021)
* Shikimate pathway, phosphoenolpyruvate + erythrose-4P => chorismate (M00022)
* Tryptophan biosynthesis, chorismate => tryptophan (M00023)
* Histidine biosynthesis, PRPP => histidine (M00026)
* Ornithine biosynthesis, glutamate => ornithine (M00028)
* Citrate cycle, first carbon oxidation, oxaloacetate => 2-oxoglutarate (M00010)
* Glycolysis, core module involving three-carbon compounds (M00002)
* PRPP biosynthesis, ribose-5P => PRPP (M00005)
* Pentose phosphate pathway, non-oxidative phase, fructose-6P => ribose-5P (M00007)
* Proline biosynthesis, glutamate => proline (M00015)
* Lysine biosynthesis, succinyl-DAP pathway, aspartate => lysine (M00016)
* Threonine biosynthesis, aspartate => homoserine => threonine (M00018)
* Isoleucine biosynthesis, threonine => 2-oxobutanoate => isoleucine (M00570)
* Leucine biosynthesis, 2-oxoisovalerate => 2-oxoisocaproate (M00432)
* Arginine biosynthesis, ornithine => arginine (M00844)
